AGORA2 Helicobacter pylori Hp A 11: Fatty acid synthesis
Organism: Helicobacter pylori Hp A 11
99 reactions and 6 genes.
Reactions are grouped by the subsystem they have in other AGORA2 strains.

reaction | equation | compartment | EC | gene rule | PMID
3OAS2M3: 2-methylpropionyl-ACPmalonyl-[acyl-carrier-protein] C-acyltransferase (decarboxylating) | 2-methylpropionyl-ACP,isobutyryl-ACP + proton + Malonyl-[acyl-carrier protein] => 4-methyl-3-oxo-pentanoyl-ACP + acyl carrier protein + Carbon dioxide | cytoplasm | 2.3.1.41 | HPHPA11_RS08135 and HPHPA11_RS04710 | -
3OAR4M5: 4-methyl-3-oxo-pentanoyl-ACPNADP+ oxidoreductase | 4-methyl-3-oxo-pentanoyl-ACP + proton + Nicotinamide adenine dinucleotide phosphate - reduced <=> 4-methyl-3-hydroxy-pentanoyl-ACP + Nicotinamide adenine dinucleotide phosphate | cytoplasm | 1.1.1.100 | HPHPA11_RS08125 or HPHPA11_RS05520 | -
3OAS3M4: 3-methylbutanoyl-ACPmalonyl-[acyl-carrier-protein] C-acyltransferase (decarboxylating) | 3-methylbutanoyl-ACP,isovaleryl-ACP + proton + Malonyl-[acyl-carrier protein] => 5-methyl-3-oxo-hexanoyl-ACP + acyl carrier protein + Carbon dioxide | cytoplasm | 2.3.1.41 | HPHPA11_RS04710 and HPHPA11_RS08135 | -
3OAR5M6: 5-methyl-3-oxo-hexanoyl-ACPNADP+ oxidoreductase | 5-methyl-3-oxo-hexanoyl-ACP + proton + Nicotinamide adenine dinucleotide phosphate - reduced <=> 5-methyl-3-hydroxy-hexanoyl-ACP + Nicotinamide adenine dinucleotide phosphate | cytoplasm | 1.1.1.100 | HPHPA11_RS08125 or HPHPA11_RS05520 | -
3HAD5M6: 5-methyl-3-hydroxy-hexanoyl-ACP hydro-lyase | 5-methyl-3-hydroxy-hexanoyl-ACP => 5-methyl-trans-hex-2-enoyl-ACP + Water | cytoplasm | 4.2.1.59 | - | -
EAR5M6x: 5-methyl-trans-hex-2-enoyl-ACPNAD+ oxidoreductase (A-specific) | 5-methyl-trans-hex-2-enoyl-ACP + proton + Nicotinamide adenine dinucleotide - reduced => 5-methyl-hexanoyl-ACP + Nicotinamide adenine dinucleotide | cytoplasm | 1.3.1.9 | HPHPA11_RS04675 | -
3OAS5M6: 5-methyl-hexanoyl-ACPmalonyl-[acyl-carrier-protein] C-acyltransferase (decarboxylating) | 5-methyl-hexanoyl-ACP + proton + Malonyl-[acyl-carrier protein] => 7-methyl-3-oxo-octanoyl-ACP + acyl carrier protein + Carbon dioxide | cytoplasm | 2.3.1.41 | HPHPA11_RS08135 and HPHPA11_RS04710 | -
3OAR7M8: 7-methyl-3-oxo-octanoyl-ACPNADP+ oxidoreductase | 7-methyl-3-oxo-octanoyl-ACP + proton + Nicotinamide adenine dinucleotide phosphate - reduced <=> 7-methyl-3-hydroxy-octanoyl-ACP + Nicotinamide adenine dinucleotide phosphate | cytoplasm | 1.1.1.100 | HPHPA11_RS05520 or HPHPA11_RS08125 | -
3HAD7M8: 7-methyl-3-hydroxy-octanoyl-ACP hydro-lyase | 7-methyl-3-hydroxy-octanoyl-ACP => 7-methyl-trans-oct-2-enoyl-ACP + Water | cytoplasm | 4.2.1.59 | - | -
EAR7M8x: 7-methyl-trans-oct-2-enoyl-ACPNAD+ oxidoreductase (A-specific) | 7-methyl-trans-oct-2-enoyl-ACP + proton + Nicotinamide adenine dinucleotide - reduced => 7-methyl-octanoyl-ACP + Nicotinamide adenine dinucleotide | cytoplasm | 1.3.1.9 | HPHPA11_RS04675 | -
3OAS7M8: 7-methyl-octanoyl-ACPmalonyl-[acyl-carrier-protein] C-acyltransferase (decarboxylating) | 7-methyl-octanoyl-ACP + proton + Malonyl-[acyl-carrier protein] => 9-methyl-3-oxo-decanoyl-ACP + acyl carrier protein + Carbon dioxide | cytoplasm | 2.3.1.41 | HPHPA11_RS08135 and HPHPA11_RS04710 | -
3OAR9M10: 9-methyl-3-oxo-decanoyl-ACPNADP+ oxidoreductase | 9-methyl-3-oxo-decanoyl-ACP + proton + Nicotinamide adenine dinucleotide phosphate - reduced <=> 9-methyl-3-hydroxy-decanoyl-ACP + Nicotinamide adenine dinucleotide phosphate | cytoplasm | 1.1.1.100 | HPHPA11_RS05520 or HPHPA11_RS08125 | -
3HAD9M10: 9-methyl-3-hydroxy-decanoyl-ACP hydro-lyase | 9-methyl-3-hydroxy-decanoyl-ACP => 9-methyl-trans-dec-2-enoyl-ACP + Water | cytoplasm | 4.2.1.59 | - | -
EAR9M10x: 9-methyl-trans-dec-2-enoyl-ACPNAD+ oxidoreductase (A-specific) | 9-methyl-trans-dec-2-enoyl-ACP + proton + Nicotinamide adenine dinucleotide - reduced => 9-methyl-decanoyl-ACP + Nicotinamide adenine dinucleotide | cytoplasm | 1.3.1.9 | HPHPA11_RS04675 | -
3OAS9M10: 9-methyl-decanoyl-ACPmalonyl-[acyl-carrier-protein] C-acyltransferase (decarboxylating) | 9-methyl-decanoyl-ACP + proton + Malonyl-[acyl-carrier protein] => 11-methyl-3-oxo-dodecanoyl-ACP + acyl carrier protein + Carbon dioxide | cytoplasm | 2.3.1.41 | HPHPA11_RS08135 and HPHPA11_RS04710 | -
3OAR11M12: 11-methyl-3-oxo-dodecanoyl-ACPNADP+ oxidoreductase | 11-methyl-3-oxo-dodecanoyl-ACP + proton + Nicotinamide adenine dinucleotide phosphate - reduced <=> 11-methyl-3-hydroxy-dodecanoyl-ACP + Nicotinamide adenine dinucleotide phosphate | cytoplasm | 1.1.1.100 | HPHPA11_RS05520 or HPHPA11_RS08125 | -
3HAD11M12: 11-methyl-3-hydroxy-dodecanoyl-ACP hydro-lyase | 11-methyl-3-hydroxy-dodecanoyl-ACP => 11-methyl-trans-dodec-2-enoyl-ACP + Water | cytoplasm | 4.2.1.59 | - | -
EAR11M12x: 11-methyl-trans-dodec-2-enoyl-ACPNAD+ oxidoreductase (A-specific) | 11-methyl-trans-dodec-2-enoyl-ACP + proton + Nicotinamide adenine dinucleotide - reduced => 11-methyl-dodecanoyl-ACP + Nicotinamide adenine dinucleotide | cytoplasm | 1.3.1.9 | HPHPA11_RS04675 | -
3OAS11M12: 11-methyl-dodecanoyl-ACPmalonyl-[acyl-carrier-protein] C-acyltransferase (decarboxylating) | 11-methyl-dodecanoyl-ACP + proton + Malonyl-[acyl-carrier protein] => 13-methyl-3-oxo-tetra-decanoyl-ACP + acyl carrier protein + Carbon dioxide | cytoplasm | 2.3.1.41 | HPHPA11_RS08135 and HPHPA11_RS04710 | -
3OAR13M14: 13-methyl-3-oxo-tetra-decanoyl-ACPNADP+ oxidoreductase | 13-methyl-3-oxo-tetra-decanoyl-ACP + proton + Nicotinamide adenine dinucleotide phosphate - reduced <=> 13-methyl-3-hydroxy-tetra-decanoyl-ACP + Nicotinamide adenine dinucleotide phosphate | cytoplasm | 1.1.1.100 | HPHPA11_RS08125 or HPHPA11_RS05520 | -
3HAD13M14: 13-methyl-3-hydroxy-tetra-decanoyl-ACP hydro-lyase | 13-methyl-3-hydroxy-tetra-decanoyl-ACP => 13-methyl-trans-tetra-dec-2-enoyl-ACP + Water | cytoplasm | 4.2.1.59 | - | -
EAR13M14x: 13-methyl-trans-tetra-dec-2-enoyl-ACPNAD+ oxidoreductase (A-specific) | 13-methyl-trans-tetra-dec-2-enoyl-ACP + proton + Nicotinamide adenine dinucleotide - reduced => 13-methyl-tetra-decanoyl-ACP + Nicotinamide adenine dinucleotide | cytoplasm | 1.3.1.9 | HPHPA11_RS04675 | -
3OAS13M14: 13-methyl-tetra-decanoyl-ACPmalonyl-[acyl-carrier-protein] C-acyltransferase (decarboxylating) | 13-methyl-tetra-decanoyl-ACP + proton + Malonyl-[acyl-carrier protein] => 15-methyl-3-oxo-hexa-decanoyl-ACP + acyl carrier protein + Carbon dioxide | cytoplasm | 2.3.1.41 | HPHPA11_RS04710 and HPHPA11_RS08135 | -
3OAR15M16: 15-methyl-3-oxo-hexa-decanoyl-ACPNADP+ oxidoreductase | 15-methyl-3-oxo-hexa-decanoyl-ACP + proton + Nicotinamide adenine dinucleotide phosphate - reduced <=> 15-methyl-3-hydroxy-hexa-decanoyl-ACP + Nicotinamide adenine dinucleotide phosphate | cytoplasm | 1.1.1.100 | HPHPA11_RS08125 or HPHPA11_RS05520 | -
3HAD15M16: 15-methyl-3-hydroxy-hexa-decanoyl-ACP hydro-lyase | 15-methyl-3-hydroxy-hexa-decanoyl-ACP => 15-methyl-trans-hexa-dec-2-enoyl-ACP + Water | cytoplasm | 4.2.1.59 | - | -
EAR15M16x: 15-methyl-trans-hexa-dec-2-enoyl-ACPNAD+ oxidoreductase (A-specific) | 15-methyl-trans-hexa-dec-2-enoyl-ACP + proton + Nicotinamide adenine dinucleotide - reduced => 15-methyl-hexa-decanoyl-ACP + Nicotinamide adenine dinucleotide | cytoplasm | 1.3.1.9 | HPHPA11_RS04675 | -
3OAS4M3O6: 4-methyl-3-oxo-hexanoyl-ACPmalonyl-[acyl-carrier-protein] C-acyltransferase (decarboxylating) | 2-methylbutanoyl-ACP,2-methylbutyryl-ACP + proton + Malonyl-[acyl-carrier protein] => 4-methyl-3-oxo-hexanoyl-ACP + acyl carrier protein + Carbon dioxide | cytoplasm | 2.3.1.41 | HPHPA11_RS08135 and HPHPA11_RS04710 | -
3OAR4M6: 4-methyl-3-oxo-hexanoyl-ACPNADP+ oxidoreductase | 4-methyl-3-oxo-hexanoyl-ACP + proton + Nicotinamide adenine dinucleotide phosphate - reduced <=> 4-methyl-3-hydroxy-hexanoyl-ACP + Nicotinamide adenine dinucleotide phosphate | cytoplasm | 1.1.1.100 | HPHPA11_RS08125 or HPHPA11_RS05520 | -
3HAD4M6: 4-methyl-3-hydroxy-hexanoyl-ACP hydro-lyase | 4-methyl-3-hydroxy-hexanoyl-ACP => 4-methyl-trans-hex-2-enoyl-ACP + Water | cytoplasm | 4.2.1.59 | - | -
EAR4M6x: 4-methyl-trans-hex-2-enoyl-ACPNAD+ oxidoreductase (A-specific) | 4-methyl-trans-hex-2-enoyl-ACP + proton + Nicotinamide adenine dinucleotide - reduced => 4-methyl-hexanoyl-ACP + Nicotinamide adenine dinucleotide | cytoplasm | 1.3.1.9 | HPHPA11_RS04675 | -
3OAS4M6: 4-methyl-hexanoyl-ACPmalonyl-[acyl-carrier-protein] C-acyltransferase (decarboxylating) | 4-methyl-hexanoyl-ACP + proton + Malonyl-[acyl-carrier protein] => 6-methyl-3-oxo-octanoyl-ACP + acyl carrier protein + Carbon dioxide | cytoplasm | 2.3.1.41 | HPHPA11_RS04710 and HPHPA11_RS08135 | -
3OAR6M8: 6-methyl-3-oxo-octanoyl-ACPNADP+ oxidoreductase | 6-methyl-3-oxo-octanoyl-ACP + proton + Nicotinamide adenine dinucleotide phosphate - reduced <=> 6-methyl-3-hydroxy-octanoyl-ACP + Nicotinamide adenine dinucleotide phosphate | cytoplasm | 1.1.1.100 | HPHPA11_RS08125 or HPHPA11_RS05520 | -
3HAD6M8: 6-methyl-3-hydroxy-octanoyl-ACP hydro-lyase | 6-methyl-3-hydroxy-octanoyl-ACP => 6-methyl-trans-oct-2-enoyl-ACP + Water | cytoplasm | 4.2.1.59 | - | -
EAR6M8x: 6-methyl-trans-oct-2-enoyl-ACPNAD+ oxidoreductase (A-specific) | 6-methyl-trans-oct-2-enoyl-ACP + proton + Nicotinamide adenine dinucleotide - reduced => 6-methyl-octanoyl-ACP + Nicotinamide adenine dinucleotide | cytoplasm | 1.3.1.9 | HPHPA11_RS04675 | -
3OAS6M8: 6-methyl-octanoyl-ACPmalonyl-[acyl-carrier-protein] C-acyltransferase (decarboxylating) | 6-methyl-octanoyl-ACP + proton + Malonyl-[acyl-carrier protein] => 8-methyl-3-oxo-decanoyl-ACP + acyl carrier protein + Carbon dioxide | cytoplasm | 2.3.1.41 | HPHPA11_RS04710 and HPHPA11_RS08135 | -
3OAR8M10: 8-methyl-3-oxo-decanoyl-ACPNADP+ oxidoreductase | 8-methyl-3-oxo-decanoyl-ACP + proton + Nicotinamide adenine dinucleotide phosphate - reduced <=> 8-methyl-3-hydroxy-decanoyl-ACP + Nicotinamide adenine dinucleotide phosphate | cytoplasm | 1.1.1.100 | HPHPA11_RS08125 or HPHPA11_RS05520 | -
3HAD8M10: 8-methyl-3-hydroxy-decanoyl-ACP hydro-lyase | 8-methyl-3-hydroxy-decanoyl-ACP => 8-methyl-trans-dec-2-enoyl-ACP + Water | cytoplasm | 4.2.1.59 | - | -
EAR8M10x: 8-methyl-trans-dec-2-enoyl-ACPNAD+ oxidoreductase (A-specific) | 8-methyl-trans-dec-2-enoyl-ACP + proton + Nicotinamide adenine dinucleotide - reduced => 8-methyl-decanoyl-ACP + Nicotinamide adenine dinucleotide | cytoplasm | 1.3.1.9 | HPHPA11_RS04675 | -
3OAS8M10: 8-methyl-decanoyl-ACPmalonyl-[acyl-carrier-protein] C-acyltransferase (decarboxylating) | 8-methyl-decanoyl-ACP + proton + Malonyl-[acyl-carrier protein] => 10-methyl-3-oxo-dodecanoyl-ACP + acyl carrier protein + Carbon dioxide | cytoplasm | 2.3.1.41 | HPHPA11_RS04710 and HPHPA11_RS08135 | -
3OAR10M12: 10-methyl-3-oxo-dodecanoyl-ACPNADP+ oxidoreductase | 10-methyl-3-oxo-dodecanoyl-ACP + proton + Nicotinamide adenine dinucleotide phosphate - reduced <=> 10-methyl-3-hydroxy-dodecanoyl-ACP + Nicotinamide adenine dinucleotide phosphate | cytoplasm | 1.1.1.100 | HPHPA11_RS08125 or HPHPA11_RS05520 | -
3HAD10M12: 10-methyl-3-hydroxy-dodecanoyl-ACP hydro-lyase | 10-methyl-3-hydroxy-dodecanoyl-ACP => 10-methyl-trans-dodec-2-enoyl-ACP + Water | cytoplasm | 4.2.1.59 | - | -
EAR10M12x: 10-methyl-trans-dodec-2-enoyl-ACPNAD+ oxidoreductase (A-specific) | 10-methyl-trans-dodec-2-enoyl-ACP + proton + Nicotinamide adenine dinucleotide - reduced => 10-methyl-dodecanoyl-ACP + Nicotinamide adenine dinucleotide | cytoplasm | 1.3.1.9 | HPHPA11_RS04675 | -
3OAS10M12: 10-methyl-dodecanoyl-ACPmalonyl-[acyl-carrier-protein] C-acyltransferase (decarboxylating) | 10-methyl-dodecanoyl-ACP + proton + Malonyl-[acyl-carrier protein] => 12-methyl-3-oxo-tetra-decanoyl-ACP + acyl carrier protein + Carbon dioxide | cytoplasm | 2.3.1.41 | HPHPA11_RS08135 and HPHPA11_RS04710 | -
3OAR12M14: 12-methyl-3-oxo-tetra-decanoyl-ACPNADP+ oxidoreductase | 12-methyl-3-oxo-tetra-decanoyl-ACP + proton + Nicotinamide adenine dinucleotide phosphate - reduced <=> 12-methyl-3-hydroxy-tetra-decanoyl-ACP + Nicotinamide adenine dinucleotide phosphate | cytoplasm | 1.1.1.100 | HPHPA11_RS05520 or HPHPA11_RS08125 | -
3HAD12M14: 12-methyl-3-hydroxy-tetra-decanoyl-ACP hydro-lyase | 12-methyl-3-hydroxy-tetra-decanoyl-ACP => 12-methyl-trans-tetra-dec-2-enoyl-ACP + Water | cytoplasm | 4.2.1.59 | - | -
EAR12M14x: 12-methyl-trans-tetra-dec-2-enoyl-ACPNAD+ oxidoreductase (A-specific) | 12-methyl-trans-tetra-dec-2-enoyl-ACP + proton + Nicotinamide adenine dinucleotide - reduced => 12-methyl-tetra-decanoyl-ACP + Nicotinamide adenine dinucleotide | cytoplasm | 1.3.1.9 | HPHPA11_RS04675 | -
3OAS12M14: 12-methyl-tetra-decanoyl-ACPmalonyl-[acyl-carrier-protein] C-acyltransferase (decarboxylating) | 12-methyl-tetra-decanoyl-ACP + proton + Malonyl-[acyl-carrier protein] => 14-methyl-3-oxo-hexa-decanoyl-ACP + acyl carrier protein + Carbon dioxide | cytoplasm | 2.3.1.41 | HPHPA11_RS08135 and HPHPA11_RS04710 | -
3OAR14M16: 14-methyl-3-oxo-hexa-decanoyl-ACPNADP+ oxidoreductase | 14-methyl-3-oxo-hexa-decanoyl-ACP + proton + Nicotinamide adenine dinucleotide phosphate - reduced <=> 14-methyl-3-hydroxy-hexa-decanoyl-ACP + Nicotinamide adenine dinucleotide phosphate | cytoplasm | 1.1.1.100 | HPHPA11_RS05520 or HPHPA11_RS08125 | -
3HAD14M16: 14-methyl-3-hydroxy-hexa-decanoyl-ACP hydro-lyase | 14-methyl-3-hydroxy-hexa-decanoyl-ACP => 14-methyl-trans-hexa-dec-2-enoyl-ACP + Water | cytoplasm | 4.2.1.59 | - | -
EAR14M16x: 14-methyl-trans-hexa-dec-2-enoyl-ACPNAD+ oxidoreductase (A-specific) | 14-methyl-trans-hexa-dec-2-enoyl-ACP + proton + Nicotinamide adenine dinucleotide - reduced => 14-methyl-hexa-decanoyl-ACP + Nicotinamide adenine dinucleotide | cytoplasm | 1.3.1.9 | HPHPA11_RS04675 | -
EAR10M11x: 10-methyl-trans-undec-2-enoyl-ACPNAD+ oxidoreductase (A-specific) | 10-methyl-trans-undec-2-enoyl-ACP + proton + Nicotinamide adenine dinucleotide - reduced => 10-methyl-undecanoyl-ACP + Nicotinamide adenine dinucleotide | cytoplasm | 1.3.1.9 | HPHPA11_RS04675 | -
3OAS10M11: 10-methyl-undecanoyl-ACPmalonyl-[acyl-carrier-protein] C-acyltransferase (decarboxylating) | 10-methyl-undecanoyl-ACP + proton + Malonyl-[acyl-carrier protein] => 12-methyl-3-oxo-tridecanoyl-ACP + acyl carrier protein + Carbon dioxide | cytoplasm | 2.3.1.41 | HPHPA11_RS08135 and HPHPA11_RS04710 | -
3OAR12M13: 12-methyl-3-oxo-tridecanoyl-ACPNADP+ oxidoreductase | 12-methyl-3-oxo-tridecanoyl-ACP + proton + Nicotinamide adenine dinucleotide phosphate - reduced <=> 12-methyl-3-hydroxy-tridecanoyl-ACP + Nicotinamide adenine dinucleotide phosphate | cytoplasm | 1.1.1.100 | HPHPA11_RS05520 or HPHPA11_RS08125 | -
EAR12M13x: 12-methyl-trans-tridec-2-enoyl-ACPNAD+ oxidoreductase (A-specific) | 12-methyl-trans-tridec-2-enoyl-ACP + proton + Nicotinamide adenine dinucleotide - reduced => 12-methyl-tridecanoyl-ACP + Nicotinamide adenine dinucleotide | cytoplasm | 1.3.1.9 | HPHPA11_RS04675 | -
3OAS12M13: 12-methyl-tridecanoyl-ACPmalonyl-[acyl-carrier-protein] C-acyltransferase (decarboxylating) | 12-methyl-tridecanoyl-ACP + proton + Malonyl-[acyl-carrier protein] => 14-methyl-3-oxo-pentadecanoyl-ACP + acyl carrier protein + Carbon dioxide | cytoplasm | 2.3.1.41 | HPHPA11_RS04710 and HPHPA11_RS08135 | -
3OAR14M15: 14-methyl-3-oxo-pentadecanoyl-ACPNADP+ oxidoreductase | 14-methyl-3-oxo-pentadecanoyl-ACP + proton + Nicotinamide adenine dinucleotide phosphate - reduced <=> 14-methyl-3-hydroxy-pentadecanoyl-ACP + Nicotinamide adenine dinucleotide phosphate | cytoplasm | 1.1.1.100 | HPHPA11_RS08125 or HPHPA11_RS05520 | -
EAR14M15x: 14-methyl-trans-pentadec-2-enoyl-ACPNAD+ oxidoreductase (A-specific) | 14-methyl-trans-pentadec-2-enoyl-ACP + proton + Nicotinamide adenine dinucleotide - reduced => 14-methyl-pentadecanoyl-ACP + Nicotinamide adenine dinucleotide | cytoplasm | 1.3.1.9 | HPHPA11_RS04675 | -
EAR4M5x: 4-methyl-trans-pent-2-enoyl-ACPNAD+ oxidoreductase (A-specific) | 4-methyl-trans-pent-2-enoyl-ACP + proton + Nicotinamide adenine dinucleotide - reduced => 4-methyl-pentanoyl-ACP + Nicotinamide adenine dinucleotide | cytoplasm | 1.3.1.9 | HPHPA11_RS04675 | -
3OAS4M5: 4-methyl-pentanoyl-ACPmalonyl-[acyl-carrier-protein] C-acyltransferase (decarboxylating) | 4-methyl-pentanoyl-ACP + proton + Malonyl-[acyl-carrier protein] => 6-methyl-3-oxo-heptanoyl-ACP + acyl carrier protein + Carbon dioxide | cytoplasm | 2.3.1.41 | HPHPA11_RS08135 and HPHPA11_RS04710 | -
3OAR6M7: 6-methyl-3-oxo-heptanoyl-ACPNADP+ oxidoreductase | 6-methyl-3-oxo-heptanoyl-ACP + proton + Nicotinamide adenine dinucleotide phosphate - reduced <=> 6-methyl-3-hydroxy-heptanoyl-ACP + Nicotinamide adenine dinucleotide phosphate | cytoplasm | 1.1.1.100 | HPHPA11_RS05520 or HPHPA11_RS08125 | -
EAR6M7x: 6-methyl-trans-hept-2-enoyl-ACPNAD+ oxidoreductase (A-specific) | 6-methyl-trans-hept-2-enoyl-ACP + proton + Nicotinamide adenine dinucleotide - reduced => 6-methyl-heptanoyl-ACP + Nicotinamide adenine dinucleotide | cytoplasm | 1.3.1.9 | HPHPA11_RS04675 | -
3OAS6M7: 6-methyl-heptanoyl-ACPmalonyl-[acyl-carrier-protein] C-acyltransferase (decarboxylating) | 6-methyl-heptanoyl-ACP + proton + Malonyl-[acyl-carrier protein] => 8-methyl-3-oxo-nonanoyl-ACP + acyl carrier protein + Carbon dioxide | cytoplasm | 2.3.1.41 | HPHPA11_RS08135 and HPHPA11_RS04710 | -
3OAR8M9: 8-methyl-3-oxo-nonanoyl-ACPNADP+ oxidoreductase | 8-methyl-3-oxo-nonanoyl-ACP + proton + Nicotinamide adenine dinucleotide phosphate - reduced <=> 8-methyl-3-hydroxy-nonanoyl-ACP + Nicotinamide adenine dinucleotide phosphate | cytoplasm | 1.1.1.100 | HPHPA11_RS05520 or HPHPA11_RS08125 | -
EAR8M9x: 8-methyl-trans-non-2-enoyl-ACPNAD+ oxidoreductase (A-specific) | 8-methyl-trans-non-2-enoyl-ACP + proton + Nicotinamide adenine dinucleotide - reduced => 8-methyl-nonanoyl-ACP + Nicotinamide adenine dinucleotide | cytoplasm | 1.3.1.9 | HPHPA11_RS04675 | -
3OAS8M9: 8-methyl-nonanoyl-ACPmalonyl-[acyl-carrier-protein] C-acyltransferase (decarboxylating) | 8-methyl-nonanoyl-ACP + proton + Malonyl-[acyl-carrier protein] => 10-methyl-3-oxo-undecanoyl-ACP + acyl carrier protein + Carbon dioxide | cytoplasm | 2.3.1.41 | HPHPA11_RS04710 and HPHPA11_RS08135 | -
3OAR10M11: 10-methyl-3-oxo-undecanoyl-ACPNADP+ oxidoreductase | 10-methyl-3-oxo-undecanoyl-ACP + proton + Nicotinamide adenine dinucleotide phosphate - reduced <=> 10-methyl-3-hydroxy-undecanoyl-ACP + Nicotinamide adenine dinucleotide phosphate | cytoplasm | 1.1.1.100 | HPHPA11_RS08125 or HPHPA11_RS05520 | -
KAS14: beta-ketoacyl-ACP synthase | Acetyl-ACP + proton + Malonyl-[acyl-carrier protein] => acyl carrier protein + Acetoacetyl-ACP + Carbon dioxide | cytoplasm | 2.3.1.41 | HPHPA11_RS08135 and HPHPA11_RS04710 | -
3OAR40: 3-oxoacyl-[acyl-carrier-protein] reductase (n-C4:0) | Acetoacetyl-ACP + proton + Nicotinamide adenine dinucleotide phosphate - reduced <=> (3R)-3-Hydroxyacyl-[acyl-carrier protein] + Nicotinamide adenine dinucleotide phosphate | cytoplasm | 1.1.1.100 | HPHPA11_RS08125 or HPHPA11_RS05520 or WP_003016123.1 | -
3HAD40: 3-hydroxyacyl-[acyl-carrier-protein] dehydratase (n-C4:0) | (3R)-3-Hydroxyacyl-[acyl-carrier protein] => But-2-enoyl-[acyl-carrier protein] + Water | cytoplasm | 4.2.1.59 | - | -
EAR40x: enoyl-[acyl-carrier-protein] reductase (NADH) (n-C4:0) | But-2-enoyl-[acyl-carrier protein] + proton + Nicotinamide adenine dinucleotide - reduced => Butyryl-ACP (n-C4:0ACP) + Nicotinamide adenine dinucleotide | cytoplasm | 1.3.1.9 | HPHPA11_RS04675 | -
3OAS60: 3-oxoacyl-[acyl-carrier-protein] synthase (n-C6:0) | Butyryl-ACP (n-C4:0ACP) + proton + Malonyl-[acyl-carrier protein] => 3-Oxohexanoyl-[acyl-carrier protein] + acyl carrier protein + Carbon dioxide | cytoplasm | 2.3.1.41 | HPHPA11_RS04710 and HPHPA11_RS08135 | -
3OAR60: 3-oxoacyl-[acyl-carrier-protein] reductase (n-C6:0) | 3-Oxohexanoyl-[acyl-carrier protein] + proton + Nicotinamide adenine dinucleotide phosphate - reduced <=> (R)-3-Hydroxyhexanoyl-[acyl-carrier protein] + Nicotinamide adenine dinucleotide phosphate | cytoplasm | 1.1.1.100 | HPHPA11_RS05520 or HPHPA11_RS08125 or WP_003016123.1 | -
3HAD60: 3-hydroxyacyl-[acyl-carrier-protein] dehydratase (n-C6:0) | (R)-3-Hydroxyhexanoyl-[acyl-carrier protein] => Water + trans-Hex-2-enoyl-[acyl-carrier protein] | cytoplasm | 4.2.1.59 | - | -
EAR60x: enoyl-[acyl-carrier-protein] reductase (NADH) (n-C6:0) | proton + Nicotinamide adenine dinucleotide - reduced + trans-Hex-2-enoyl-[acyl-carrier protein] => Hexanoyl-ACP (n-C6:0ACP) + Nicotinamide adenine dinucleotide | cytoplasm | 1.3.1.9 | HPHPA11_RS04675 | -
3OAS80: 3-oxoacyl-[acyl-carrier-protein] synthase (n-C8:0) | proton + Hexanoyl-ACP (n-C6:0ACP) + Malonyl-[acyl-carrier protein] => 3-Oxooctanoyl-[acyl-carrier protein] + acyl carrier protein + Carbon dioxide | cytoplasm | 2.3.1.41 | HPHPA11_RS04710 and HPHPA11_RS08135 | -
3OAR80: 3-oxoacyl-[acyl-carrier-protein] reductase (n-C8:0) | 3-Oxooctanoyl-[acyl-carrier protein] + proton + Nicotinamide adenine dinucleotide phosphate - reduced <=> (R)-3-Hydroxyoctanoyl-[acyl-carrier protein] + Nicotinamide adenine dinucleotide phosphate | cytoplasm | 1.1.1.100 | HPHPA11_RS08125 or HPHPA11_RS05520 or WP_003016123.1 | -
3HAD80: 3-hydroxyacyl-[acyl-carrier-protein] dehydratase (n-C8:0) | (R)-3-Hydroxyoctanoyl-[acyl-carrier protein] => Water + trans-Oct-2-enoyl-[acyl-carrier protein] | cytoplasm | 4.2.1.59 | - | -
EAR80x: enoyl-[acyl-carrier-protein] reductase (NADH) (n-C8:0) | proton + Nicotinamide adenine dinucleotide - reduced + trans-Oct-2-enoyl-[acyl-carrier protein] => Nicotinamide adenine dinucleotide + Octanoyl-ACP (n-C8:0ACP) | cytoplasm | 1.3.1.9 | HPHPA11_RS04675 | -
3OAS100: 3-oxoacyl-[acyl-carrier-protein] synthase (n-C10:0) | proton + Malonyl-[acyl-carrier protein] + Octanoyl-ACP (n-C8:0ACP) => 3-Oxodecanoyl-[acyl-carrier protein] + acyl carrier protein + Carbon dioxide | cytoplasm | 2.3.1.41 | HPHPA11_RS08135 and HPHPA11_RS04710 | -
3OAR100: 3-oxoacyl-[acyl-carrier-protein] reductase (n-C10:0) | 3-Oxodecanoyl-[acyl-carrier protein] + proton + Nicotinamide adenine dinucleotide phosphate - reduced <=> (R)-3-Hydroxydecanoyl-[acyl-carrier protein] + Nicotinamide adenine dinucleotide phosphate | cytoplasm | 1.1.1.100 | HPHPA11_RS05520 or HPHPA11_RS08125 or WP_003016123.1 | -
3HAD100: 3-hydroxyacyl-[acyl-carrier-protein] dehydratase (n-C10:0) | (R)-3-Hydroxydecanoyl-[acyl-carrier protein] => Water + trans-Dec-2-enoyl-[acyl-carrier protein] | cytoplasm | 4.2.1.59 | - | -
EAR100x: enoyl-[acyl-carrier-protein] reductase (NADH) (n-C10:0) | proton + Nicotinamide adenine dinucleotide - reduced + trans-Dec-2-enoyl-[acyl-carrier protein] => Decanoyl-ACP (n-C10:0ACP) + Nicotinamide adenine dinucleotide | cytoplasm | 1.3.1.9 | HPHPA11_RS04675 | -
3OAS120: 3-oxoacyl-[acyl-carrier-protein] synthase (n-C12:0) | Decanoyl-ACP (n-C10:0ACP) + proton + Malonyl-[acyl-carrier protein] => 3-Oxododecanoyl-[acyl-carrier protein] + acyl carrier protein + Carbon dioxide | cytoplasm | 2.3.1.41 | HPHPA11_RS04710 and HPHPA11_RS08135 | -
3OAR120: 3-oxoacyl-[acyl-carrier-protein] reductase (n-C12:0) | 3-Oxododecanoyl-[acyl-carrier protein] + proton + Nicotinamide adenine dinucleotide phosphate - reduced <=> (R)-3-Hydroxydodecanoyl-[acyl-carrier protein] + Nicotinamide adenine dinucleotide phosphate | cytoplasm | 1.1.1.100 | HPHPA11_RS08125 or HPHPA11_RS05520 or WP_003016123.1 | -
3HAD120: 3-hydroxyacyl-[acyl-carrier-protein] dehydratase (n-C12:0) | (R)-3-Hydroxydodecanoyl-[acyl-carrier protein] => Water + trans-Dodec-2-enoyl-[acyl-carrier protein] | cytoplasm | 4.2.1.59 | - | -
EAR120x: enoyl-[acyl-carrier-protein] reductase (NADH) (n-C12:0) | proton + Nicotinamide adenine dinucleotide - reduced + trans-Dodec-2-enoyl-[acyl-carrier protein] => Dodecanoyl-ACP (n-C12:0ACP) + Nicotinamide adenine dinucleotide | cytoplasm | 1.3.1.9 | HPHPA11_RS04675 | -
3OAS140: 3-oxoacyl-[acyl-carrier-protein] synthase (n-C14:0) | Dodecanoyl-ACP (n-C12:0ACP) + proton + Malonyl-[acyl-carrier protein] => 3-Oxotetradecanoyl-[acyl-carrier protein] + acyl carrier protein + Carbon dioxide | cytoplasm | 2.3.1.41 | HPHPA11_RS08135 and HPHPA11_RS04710 | -
3OAR140: 3-oxoacyl-[acyl-carrier-protein] reductase (n-C14:0) | 3-Oxotetradecanoyl-[acyl-carrier protein] + proton + Nicotinamide adenine dinucleotide phosphate - reduced <=> (R)-3-Hydroxytetradecanoyl-[acyl-carrier protein] + Nicotinamide adenine dinucleotide phosphate | cytoplasm | 1.1.1.100 | HPHPA11_RS05520 or HPHPA11_RS08125 or WP_003016123.1 | -
3HAD140: 3-hydroxyacyl-[acyl-carrier-protein] dehydratase (n-C14:0) | (R)-3-Hydroxytetradecanoyl-[acyl-carrier protein] => Water + trans-Tetradec-2-enoyl-[acyl-carrier protein] | cytoplasm | 4.2.1.59 | - | -
EAR140x: enoyl-[acyl-carrier-protein] reductase (NADH) (n-C14:0) | proton + Nicotinamide adenine dinucleotide - reduced + trans-Tetradec-2-enoyl-[acyl-carrier protein] => Myristoyl-ACP (n-C14:0ACP) + Nicotinamide adenine dinucleotide | cytoplasm | 1.3.1.9 | HPHPA11_RS04675 | -
3OAS160: 3-oxoacyl-[acyl-carrier-protein] synthase (n-C16:0) | proton + Malonyl-[acyl-carrier protein] + Myristoyl-ACP (n-C14:0ACP) => 3-Oxohexadecanoyl-[acyl-carrier protein] + acyl carrier protein + Carbon dioxide | cytoplasm | 2.3.1.41 | HPHPA11_RS04710 and HPHPA11_RS08135 | -
3OAR160: 3-oxoacyl-[acyl-carrier-protein] reductase (n-C16:0) | 3-Oxohexadecanoyl-[acyl-carrier protein] + proton + Nicotinamide adenine dinucleotide phosphate - reduced <=> R-3-hydroxypalmitoyl-[acyl-carrier protein] + Nicotinamide adenine dinucleotide phosphate | cytoplasm | 1.1.1.100 | HPHPA11_RS05520 or HPHPA11_RS08125 or WP_003016123.1 | -
3HAD160: 3-hydroxyacyl-[acyl-carrier-protein] dehydratase (n-C16:0) | R-3-hydroxypalmitoyl-[acyl-carrier protein] => Water + trans-Hexadec-2-enoyl-[acyl-carrier protein] | cytoplasm | 4.2.1.59 | - | -
EAR160x: enoyl-[acyl-carrier-protein] reductase (NADH) (n-C16:0) | proton + Nicotinamide adenine dinucleotide - reduced + trans-Hexadec-2-enoyl-[acyl-carrier protein] => Nicotinamide adenine dinucleotide + Palmitoyl-ACP (n-C16:0ACP) | cytoplasm | 1.3.1.9 | HPHPA11_RS04675 | -
3OAS180: 3-oxoacyl-[acyl-carrier-protein] synthase (n-C18:0) | proton + Malonyl-[acyl-carrier protein] + Palmitoyl-ACP (n-C16:0ACP) => 3-Oxooctadecanoyl-[acyl-carrier protein] + acyl carrier protein + Carbon dioxide | cytoplasm | 2.3.1.41 | HPHPA11_RS08135 and HPHPA11_RS04710 | -
3OAR180: 3-oxoacyl-[acyl-carrier-protein] reductase (n-C18:0) | 3-Oxooctadecanoyl-[acyl-carrier protein] + proton + Nicotinamide adenine dinucleotide phosphate - reduced <=> (R)-3-Hydroxyoctadecanoyl-[acyl-carrier protein] + Nicotinamide adenine dinucleotide phosphate | cytoplasm | 1.1.1.100 | HPHPA11_RS05520 or HPHPA11_RS08125 | -
3HAD180: 3-hydroxyacyl-[acyl-carrier-protein] dehydratase (n-C18:0) | (R)-3-Hydroxyoctadecanoyl-[acyl-carrier protein] => Water + trans-octadec-2-enoyl-[acyl-carrier protein] | cytoplasm | 4.2.1.59 | - | -
EAR180x: enoyl-[acyl-carrier-protein] reductase (NADH) (n-C18:0) | proton + Nicotinamide adenine dinucleotide - reduced + trans-octadec-2-enoyl-[acyl-carrier protein] => Nicotinamide adenine dinucleotide + Octadecanoyl-ACP (n-C18:0ACP) | cytoplasm | 1.3.1.9 | HPHPA11_RS04675 | -
r1314: Fatty Acid Synthase Polyunsaturated Fatty Acid Biosynthesis | 3-Oxostearoyl-ACP + proton + Nicotinamide adenine dinucleotide phosphate - reduced => 3-Hydroxystearoyl-ACP + Nicotinamide adenine dinucleotide phosphate | cytoplasm | 2.3.1.85 | WP_003016123.1 | -

Genes: HPHPA11_RS05520, HPHPA11_RS08125, WP_003016123.1, HPHPA11_RS08135, HPHPA11_RS04710, HPHPA11_RS04675